1841867.273 (emmamglass/ProbioticsAndWomensHealth): Cysteine and methionine metabolism
Organism: Merdimmobilis hominis
18 reactions and 21 genes.
The model file names no subsystems; reactions are grouped by the subsystem or pathway that their identifiers have in BiGG, VMH, KEGG or MetaCyc, so a group may be only a fragment of its pathway.
The model names genes by KEGG entries, such as bfd:NCTC4823_03282. These are probably homologs, not this organism's own genes.

reaction | equation | compartment | EC | gene rule | PMID
rxn27994_c: METBALT-RXN | O-Succinyl-L-homoserine + H2O => NH3 + Succinate + H+ + 2-Oxobutyrate | cytosol | 2.5.1.48, 4.3.1.- | bfd:NCTC4823_03282 | -
rxn01735_c: L-Cystine L-Cysteine-Lyase (Deaminating) | L-Cystine + H2O <=> Thiocysteine + NH3 + Pyruvate | cytosol | 4.4.1.1, 4.4.1.8 | cbol:CGC65_07000 or lacy:A4V08_12350 | -
rxn30734_c: 5'-methylthioadenosine nucleosidase | H2O + 5-Methylthioadenosine <=> 5-Methylthio-D-ribose + Adenine | cytosol | 3.2.2.16, 3.2.2.9 | btk:BT9727_2626 | -
rxn00143_c: S-Adenosyl-L-homocysteine homocysteinylribohydrolase | H2O + S-Adenosyl-homocysteine <=> S-Ribosylhomocysteine + Adenine | cytosol | 3.2.2.9 | btk:BT9727_2626 | -
rxn00426_c: L-Serine hydro-lyase (deaminating) | L-Serine <=> Dehydroalanine + H2O | cytosol | 4.3.1.17 | ccoh:SAMEA4530647_1743 or cck:Ccar_21985 or amo:Anamo_1623 | -
rxn32249_c: 2-keto-4-methylthiobutyrate transamination | 4-methylthio 2-oxobutyrate + L-Glutamate <=> 2-Oxoglutarate + L-Methionine | cytosol | 2.6.1.5, 2.6.1.57 | mdv:C5Q96_00430 | -
rxn35345_c: 5-Methyltetrahydrofolate:L-homocysteine S-methyltransferase | Homocysteine + 5-Methyltetrahydrofolate <=> L-Methionine + Tetrahydrofolate | cytosol | 2.1.1.13 | fpla:A4U99_10410 or eel:EUBELI_01383 or ccel:CCDG5_2045 | -
rxn30731_c: L-Methionine methanethiol-lyase (deaminating) | H2O + L-Methionine => 2-Oxobutyrate + MTTL + NH3 | cytosol | 4.4.1.11 | cpro:CPRO_06450 | -
rxn28979_c: Methionine Adenosyltransferase | H2O + ATP + L-Methionine => Phosphate + PPi + S-Adenosyl-L-methionine + H+ | cytosol | 2.5.1.6 | ccha:ELD05_10645 | -
rxn35283_c: DNA (cytosine-5-)-methyltransferase | DNA cytosine + S-Adenosyl-L-methionine <=> DNA 5-methylcytosine + S-Adenosyl-homocysteine + H+ | cytosol | 2.1.1.37 | rto:RTO_14860 or ank:AnaeK_3948 or echg:FY206_05140 | -
rxn33400_c: ADENOSYLHOMOCYSTEINASE-RXN | H2O + S-Adenosyl-homocysteine <=> Homocysteine + Adenosine | cytosol | 3.3.1.1 | stl:stu0293 | -
rxn32748_c: D-Cysteine Desulfhydrase | D-Cysteine + H2O => NH3 + Pyruvate + H+ + H2S | cytosol | 4.4.1.15 | fva:FV113G1_27950 | -
rxn35281_c: O-Acetyl-L-Homoserine:Hydrogen Sulfide S-(3-Amino-3-Carboxypropyl)Transferase | H2S + O-Acetyl-L-homoserine => Acetate + Homocysteine | cytosol | 2.5.1.49, 4.2.99.10 | tpi:TREPR_0229 | -
rxn32343_c: Cysteine Synthase | H2S + O-Acetyl-L-serine => Acetate + L-Cysteine | cytosol | 2.5.1.47, 2.5.1.65 | pfla:Pflav_073950 | -
rxn33298_c: O-Acetyl-L-Homoserine Succinate-Lyase (Adding Cysteine) | O-Acetyl-L-homoserine + L-Cysteine => Acetate + H+ + Cystathionine | cytosol | 2.5.1.48 | bfd:NCTC4823_03282 | -
rxn28045_c: O-Succinylhomoserine (Thiol)-Lyase | L-Cysteine + O-Succinyl-L-homoserine => (2R)-2-azaniumyl-4-{[(2R)-2-azaniumyl-2-carboxylatoethyl]sulfanyl}butanoate + Succinate + H+ | cytosol | 2.5.1.48, 4.2.99.9 | bfd:NCTC4823_03282 | -
rxn30634_c: Beta-cystathionase | H2O + (2R)-2-azaniumyl-4-{[(2R)-2-azaniumyl-2-carboxylatoethyl]sulfanyl}butanoate => NH3 + Pyruvate + Homocysteine | cytosol | 4.4.1.8 | cbol:CGC65_07000 or lacy:A4V08_12350 | -
rxn33352_c: L-Cysteine Hydrogen-Sulfide-Lyase (Deaminating; Pyruvate-Forming) | H2O + L-Cysteine => H2S + NH3 + Pyruvate + H+ | cytosol | 4.1.99.1, 4.4.1.1, 4.4.1.28 | cbol:CGC65_07000 or mfs:MFS40622_1642 or lacy:A4V08_12350 | -